One subsystem of blankName (saracardoso/Metabolic_Models), a genome-scale metabolic model of Homo sapiens: 62 reactions and 8 genes.

reaction | equation | compartment | EC | gene rule | PMID
MAR00154 | H2O + propanoyl-CoA -> CoA + H+ + propanoate | cytosol | 3.1.2.2 | ACOT7 or ACOT2 or ACOT9 or BAAT or ACOT4 or ACOT1 or ACOT6 | 11013297, 11013297
MAR00189 | H2O + lauroyl-CoA -> CoA + H+ + lauric acid | cytosol | 3.1.2.2 | ACOT7 or ACOT2 or BAAT or ACOT4 or ACOT1 or ACOT6 | -
MAR00193 | H2O + tridecanoyl-CoA -> CoA + H+ + tridecylic acid | cytosol | 3.1.2.2 | ACOT7 or ACOT2 or BAAT or ACOT4 or ACOT1 or ACOT6 | - Closed in the default model.
MAR00197 | H2O + myristoyl-CoA -> CoA + H+ + myristic acid | cytosol | 3.1.2.2 | ACOT7 or ACOT2 or BAAT or ACOT4 or ACOT1 or ACOT6 | - Closed in the default model.
MAR00201 | (9E)-tetradecenoyl-CoA + H2O -> (9E)-tetradecenoic acid + CoA + H+ | cytosol | 3.1.2.2 | ACOT7 or ACOT2 or BAAT or ACOT4 or ACOT1 or ACOT6 | - Closed in the default model.
MAR00206 | (7Z)-tetradecenoyl-CoA + H2O -> (7Z)-tetradecenoic acid + CoA + H+ | cytosol | 3.1.2.2 | ACOT7 or ACOT2 or BAAT or ACOT4 or ACOT1 or ACOT6 | - Closed in the default model.
MAR00210 | 5-tetradecenoyl-CoA + H2O -> CoA + H+ + physeteric acid | cytosol | 3.1.2.2 | ACOT7 or ACOT2 or BAAT or ACOT4 or ACOT1 or ACOT6 | - Closed in the default model.
MAR00214 | H2O + pentadecanoyl-CoA -> CoA + H+ + pentadecylic acid | cytosol | 3.1.2.2 | ACOT7 or ACOT2 or BAAT or ACOT4 or ACOT1 or ACOT6 | - Closed in the default model.
MAR00223 | H2O + palmitoyl-CoA -> CoA + H+ + palmitate | cytosol | 3.1.2.2 | ACOT7 or ACOT2 or BAAT or ACOT4 or ACOT1 or ACOT6 | - Closed in the default model.
MAR00230 | H2O + palmitoleoyl-CoA -> CoA + H+ + palmitolate | cytosol | 3.1.2.2 | ACOT7 or ACOT2 or BAAT or ACOT4 or ACOT1 or ACOT6 | - Closed in the default model.
MAR00234 | 7-hexadecenoyl-CoA + H2O -> 7-palmitoleic acid + CoA + H+ | cytosol | 3.1.2.2 | ACOT7 or ACOT2 or BAAT or ACOT4 or ACOT1 or ACOT6 | - Closed in the default model.
MAR00238 | H2O + heptadecanoyl-CoA -> CoA + H+ + margaric acid | cytosol | 3.1.2.2 | ACOT7 or ACOT2 or BAAT or ACOT4 or ACOT1 or ACOT6 | - Closed in the default model.
MAR00242 | (10Z)-heptadecenoyl-CoA + H2O -> (10Z)-heptadecenoic acid + CoA + H+ | cytosol | 3.1.2.2 | ACOT7 or ACOT2 or BAAT or ACOT4 or ACOT1 or ACOT6 | - Closed in the default model.
MAR00246 | 9-heptadecenoyl-CoA + H2O -> 9-heptadecylenic acid + CoA + H+ | cytosol | 3.1.2.2 | ACOT7 or ACOT2 or BAAT or ACOT4 or ACOT1 or ACOT6 | - Closed in the default model.
MAR00250 | H2O + stearoyl-CoA -> CoA + H+ + stearate | cytosol | 3.1.2.2 | ACOT7 or ACOT2 or BAAT or ACOT4 or ACOT1 or ACOT6 | 10092594, 9153233, 16103133, 16940157, 16103133, 16940157, 10578051, 16103133, 16940157, 16103133, 16940157, 16103133, 16940157, 16940157 Closed in the default model.
MAR00256 | (13Z)-octadecenoyl-CoA + H2O -> (13Z)-octadecenoic acid + CoA + H+ | cytosol | 3.1.2.2 | ACOT7 or ACOT2 or BAAT or ACOT4 or ACOT1 or ACOT6 | - Closed in the default model.
MAR00260 | cis-vaccenoyl-CoA + H2O -> cis-vaccenic acid + CoA + H+ | cytosol | 3.1.2.2 | ACOT7 or ACOT2 or BAAT or ACOT4 or ACOT1 or ACOT6 | - Closed in the default model.
MAR00264 | H2O + oleoyl-CoA -> CoA + H+ + oleate | cytosol | 3.1.2.2 | ACOT7 or ACOT2 or BAAT or ACOT4 or ACOT1 or ACOT6 | - Closed in the default model.
MAR00268 | (9E)-octadecenoyl-CoA + H2O -> CoA + elaidate + H+ | cytosol | 3.1.2.2 | ACOT7 or ACOT2 or BAAT or ACOT4 or ACOT1 or ACOT6 | - Closed in the default model.
MAR00272 | (7Z)-octadecenoyl-CoA + H2O -> (7Z)-octadecenoic acid + CoA + H+ | cytosol | 3.1.2.2 | ACOT7 or ACOT2 or BAAT or ACOT4 or ACOT1 or ACOT6 | - Closed in the default model.
MAR00276 | (6Z,9Z)-octadecadienoyl-CoA + H2O -> (6Z,9Z)-octadecadienoic acid + CoA + H+ | cytosol | 3.1.2.2 | ACOT7 or ACOT2 or BAAT or ACOT4 or ACOT1 or ACOT6 | - Closed in the default model.
MAR00280 | H2O + nonadecanoyl-CoA -> CoA + H+ + nonadecylic acid | cytosol | 3.1.2.2 | ACOT7 or ACOT2 or BAAT or ACOT4 or ACOT1 or ACOT6 | - Closed in the default model.
MAR00284 | eicosanoyl-CoA + H2O -> CoA + eicosanoate + H+ | cytosol | 3.1.2.2 | ACOT7 or ACOT2 or BAAT or ACOT4 or ACOT1 or ACOT6 | 10092594, 9153233, 16103133, 16940157, 16103133, 16940157, 10578051, 16103133, 16940157, 16103133, 16940157, 16103133, 16940157, 16940157 Closed in the default model.
MAR00290 | (13Z)-eicosenoyl-CoA + H2O -> (13Z)-eicosenoic acid + CoA + H+ | cytosol | 3.1.2.2 | ACOT7 or ACOT2 or BAAT or ACOT4 or ACOT1 or ACOT6 | - Closed in the default model.
MAR00294 | (11Z)-eicosenoyl-CoA + H2O -> cis-gondoic acid + CoA + H+ | cytosol | 3.1.2.2 | ACOT7 or ACOT2 or BAAT or ACOT4 or ACOT1 or ACOT6 | - Closed in the default model.
MAR00298 | 9-eicosenoyl-CoA + H2O -> 9-eicosenoic acid + CoA + H+ | cytosol | 3.1.2.2 | ACOT7 or ACOT2 or BAAT or ACOT4 or ACOT1 or ACOT6 | - Closed in the default model.
MAR00302 | (8Z,11Z)-eicosadienoyl-CoA + H2O -> 8,11-eicosadienoic acid + CoA + H+ | cytosol | 3.1.2.2 | ACOT7 or ACOT2 or BAAT or ACOT4 or ACOT1 or ACOT6 | - Closed in the default model.
MAR00306 | (5Z,8Z,11Z)-eicosatrienoyl-CoA + H2O -> CoA + H+ + mead acid | cytosol | 3.1.2.2 | ACOT7 or ACOT2 or BAAT or ACOT4 or ACOT1 or ACOT6 | - Closed in the default model.
MAR00310 | H2O + heneicosanoyl-CoA -> CoA + H+ + henicosanoic acid | cytosol | 3.1.2.2 | ACOT7 or ACOT2 or BAAT or ACOT4 or ACOT1 or ACOT6 | - Closed in the default model.
MAR00314 | docosanoyl-CoA + H2O -> behenic acid + CoA + H+ | cytosol | 3.1.2.2 | ACOT7 or ACOT2 or BAAT or ACOT4 or ACOT1 or ACOT6 | 10092594, 9153233, 16103133, 16940157, 16103133, 16940157, 10578051, 16103133, 16940157, 16103133, 16940157, 16103133, 16940157, 16940157 Closed in the default model.
MAR00320 | (13Z)-docosenoyl-CoA + H2O -> cis-erucic acid + CoA + H+ | cytosol | 3.1.2.2 | ACOT7 or ACOT2 or BAAT or ACOT4 or ACOT1 or ACOT6 | - Closed in the default model.
MAR00324 | (11Z)-docosenoyl-CoA + H2O -> cis-cetoleic acid + CoA + H+ | cytosol | 3.1.2.2 | ACOT7 or ACOT2 or BAAT or ACOT4 or ACOT1 or ACOT6 | - Closed in the default model.
MAR00328 | H2O + tricosanoyl-CoA -> CoA + H+ + tricosanoic acid | cytosol | 3.1.2.2 | ACOT7 or ACOT2 or BAAT or ACOT4 or ACOT1 or ACOT6 | - Closed in the default model.
MAR00332 | H2O + tetracosanoyl-CoA -> CoA + H+ + lignocerate | cytosol | 3.1.2.2 | ACOT7 or ACOT2 or BAAT or ACOT4 or ACOT1 or ACOT6 | 10092594, 9153233, 16103133, 16940157, 16103133, 16940157, 10578051, 16103133, 16940157, 16103133, 16940157, 16103133, 16940157, 16940157 Closed in the default model.
MAR00338 | (15Z)-tetracosenoyl-CoA + H2O -> CoA + H+ + nervonic acid | cytosol | 3.1.2.2 | ACOT7 or ACOT2 or BAAT or ACOT4 or ACOT1 or ACOT6 | - Closed in the default model.
MAR00342 | H2O + hexacosanoyl-CoA -> cerotic acid + CoA + H+ | cytosol | 3.1.2.2 | ACOT7 or ACOT2 or BAAT or ACOT4 or ACOT1 or ACOT6 | - Closed in the default model.
MAR00346 | H2O + hexacosenoyl-CoA -> CoA + H+ + ximenic acid | cytosol | 3.1.2.2 | ACOT7 or ACOT2 or BAAT or ACOT4 or ACOT1 or ACOT6 | - Closed in the default model.
MAR00350 | H2O + linolenoyl-CoA -> CoA + H+ + linolenate | cytosol | 3.1.2.2 | ACOT7 or ACOT2 or BAAT or ACOT4 or ACOT1 or ACOT6 | - Closed in the default model.
MAR00354 | (6Z,9Z,12Z,15Z)-octadecatetraenoyl-CoA + H2O -> CoA + H+ + stearidonic acid | cytosol | 3.1.2.2 | ACOT7 or ACOT2 or BAAT or ACOT4 or ACOT1 or ACOT6 | - Closed in the default model.
MAR00358 | (8Z,11Z,14Z,17Z)-eicosatetraenoyl-CoA + H2O -> CoA + H+ + omega-3-arachidonic acid | cytosol | 3.1.2.2 | ACOT7 or ACOT2 or BAAT or ACOT4 or ACOT1 or ACOT6 | - Closed in the default model.
MAR00362 | (5Z,8Z,11Z,14Z,17Z)-eicosapentaenoyl-CoA + H2O -> CoA + EPA + H+ | cytosol | 3.1.2.2 | ACOT7 or ACOT2 or BAAT or ACOT4 or ACOT1 or ACOT6 | - Closed in the default model.
MAR00366 | (7Z,10Z,13Z,16Z,19Z)-docosapentaenoyl-CoA + H2O -> CoA + DPA + H+ | cytosol | 3.1.2.2 | ACOT7 or ACOT2 or BAAT or ACOT4 or ACOT1 or ACOT6 | - Closed in the default model.
MAR00370 | (9Z,12Z,15Z,18Z,21Z)-tetracosapentaenoyl-CoA + H2O -> (9Z,12Z,15Z,18Z,21Z)-TPA + CoA + H+ | cytosol | 3.1.2.2 | ACOT7 or ACOT2 or BAAT or ACOT4 or ACOT1 or ACOT6 | - Closed in the default model.
MAR00374 | (6Z,9Z,12Z,15Z,18Z,21Z)-tetracosahexaenoyl-CoA + H2O -> (6Z,9Z,12Z,15Z,18Z,21Z)-THA + CoA + H+ | cytosol | 3.1.2.2 | ACOT7 or ACOT2 or BAAT or ACOT4 or ACOT1 or ACOT6 | - Closed in the default model.
MAR00378 | (4Z,7Z,10Z,13Z,16Z,19Z)-docosahexaenoyl-CoA + H2O -> CoA + DHA + H+ | cytosol | 3.1.2.2 | ACOT7 or ACOT2 or BAAT or ACOT4 or ACOT1 or ACOT6 | - Closed in the default model.
MAR00382 | (11Z,14Z,17Z)-eicosatrienoyl-CoA + H2O -> (11Z,14Z,17Z)-eicosatrienoic acid + CoA + H+ | cytosol | 3.1.2.2 | ACOT7 or ACOT2 or BAAT or ACOT4 or ACOT1 or ACOT6 | - Closed in the default model.
MAR00386 | 13,16,19-docosatrienoyl-CoA + H2O -> 13,16,19-docosatrienoic acid + CoA + H+ | cytosol | 3.1.2.2 | ACOT7 or ACOT2 or BAAT or ACOT4 or ACOT1 or ACOT6 | - Closed in the default model.
MAR00390 | 10,13,16,19-docosatetraenoyl-CoA + H2O -> 10,13,16,19-docosatetraenoic acid + CoA + H+ | cytosol | 3.1.2.2 | ACOT7 or ACOT2 or BAAT or ACOT4 or ACOT1 or ACOT6 | - Closed in the default model.
MAR00394 | 12,15,18,21-tetracosatetraenoyl-CoA + H2O -> 12,15,18,21-tetracosatetraenoic acid + CoA + H+ | cytosol | 3.1.2.2 | ACOT7 or ACOT2 or BAAT or ACOT4 or ACOT1 or ACOT6 | - Closed in the default model.
MAR00398 | H2O + linoleoyl-CoA -> CoA + H+ + linoleate | cytosol | 3.1.2.2 | ACOT7 or ACOT2 or BAAT or ACOT4 or ACOT1 or ACOT6 | - Closed in the default model.
MAR00402 | gamma-linolenoyl-CoA + H2O -> CoA + gamma-linolenate + H+ | cytosol | 3.1.2.2 | ACOT7 or ACOT2 or BAAT or ACOT4 or ACOT1 or ACOT6 | - Closed in the default model.
MAR00406 | dihomo-gamma-linolenoyl-CoA + H2O -> CoA + dihomo-gamma-linolenate + H+ | cytosol | 3.1.2.2 | ACOT7 or ACOT2 or BAAT or ACOT4 or ACOT1 or ACOT6 | - Closed in the default model.
MAR00410 | arachidonyl-CoA + H2O -> arachidonate + CoA + H+ | cytosol | 3.1.2.2 | ACOT7 or ACOT2 or BAAT or ACOT4 or ACOT1 or ACOT6 | - Closed in the default model.
MAR00414 | (7Z,10Z,13Z,16Z)-docosatetraenoyl-CoA + H2O -> adrenic acid + CoA + H+ | cytosol | 3.1.2.2 | ACOT7 or ACOT2 or BAAT or ACOT4 or ACOT1 or ACOT6 | - Closed in the default model.
MAR00418 | (9Z,12Z,15Z,18Z)-tetracosatetraenoyl-CoA + H2O -> (9Z,12Z,15Z,18Z)-TTA + CoA + H+ | cytosol | 3.1.2.2 | ACOT7 or ACOT2 or BAAT or ACOT4 or ACOT1 or ACOT6 | - Closed in the default model.
MAR00422 | (6Z,9Z,12Z,15Z,18Z)-tetracosapentaenoyl-CoA + H2O -> (6Z,9Z,12Z,15Z,18Z)-TPA + CoA + H+ | cytosol | 3.1.2.2 | ACOT7 or ACOT2 or BAAT or ACOT4 or ACOT1 or ACOT6 | - Closed in the default model.
MAR00426 | (4Z,7Z,10Z,13Z,16Z)-docosapentaenoyl-CoA + H2O -> (4Z,7Z,10Z,13Z,16Z)-DPA + CoA + H+ | cytosol | 3.1.2.2 | ACOT7 or ACOT2 or BAAT or ACOT4 or ACOT1 or ACOT6 | - Closed in the default model.
MAR00430 | (11Z,14Z)-eicosadienoyl-CoA + H2O -> (11Z,14Z)-eicosadienoic acid + CoA + H+ | cytosol | 3.1.2.2 | ACOT7 or ACOT2 or BAAT or ACOT4 or ACOT1 or ACOT6 | - Closed in the default model.
MAR00434 | (13Z,16Z)-docosadienoyl-CoA + H2O -> (13Z,16Z)-docosadienoic acid + CoA + H+ | cytosol | 3.1.2.2 | ACOT7 or ACOT2 or BAAT or ACOT4 or ACOT1 or ACOT6 | - Closed in the default model.
MAR00438 | 10,13,16-docosatrienoyl-CoA + H2O -> 10,13,16-docosatriynoic acid + CoA + H+ | cytosol | 3.1.2.2 | ACOT7 or ACOT2 or BAAT or ACOT4 or ACOT1 or ACOT6 | - Closed in the default model.
MAR03475 | acetyl-CoA + H2O -> acetate + CoA + H+ | peroxisome | 3.1.2.27 | ACOT8 | 10092594, 16756494
MAR03477 | formyl-CoA + H2O -> CoA + formate + H+ | cytosol | - | - | 9166898

Subsystem: Acyl-CoA hydrolysis